Pathway: Biosynthesis of various plant secondary metabolites - Bifidobacterium longum subsp. infantis ATCC 15697 (JGI)
KEGG pathway bln00999
Organism: Bifidobacterium longum subsp. infantis ATCC 15697 (JGI) (Prokaryotes > Bacteria > Actinomycetota > Bifidobacterium)
Genes are placed on KEGG's reference pathway by orthology. The organism may not use every step.
Class: Metabolism > Biosynthesis of other secondary metabolites

Reactions:
  L-Methionine => S-Adenosyl-L-methionine. Orthophosphate + Diphosphate + S-Adenosyl-L-methionine <=> ATP + L-Methionine + H2O (R00177, EC 2.5.1.6). Catalysed by S-adenosylmethionine synthetase: Blon_2136.
  cis-beta-D-Glucosyl-2-hydroxycinnamate => cis-2-Hydroxycinnamate. cis-beta-D-Glucosyl-2-hydroxycinnamate + H2O <=> cis-2-Hydroxycinnamate + D-Glucose (R04998, EC 3.2.1.21). Catalysed by beta-glucosidase: Blon_0625; beta-glucosidase: Blon_1905.
